One subsystem of Oleispira_sp_MAG_04_testmultiplegenomes (TheMEMOLab/SalmonMicrobialGenomeAtlas_SMGA), a genome-scale metabolic model of an organism or community that the file does not name: 11 reactions and 9 genes.

reaction | equation | compartment | EC | gene rule | PMID
acyl-carrier protein synthase | apoprotein + Coenzyme A => acyl carrier protein + proton + adenosine 3,5-bismonophosphate(4-) | cytosol | 2.7.8.7 | Oleispira_sp._MAG_04__testmultiplegenomes.RAST.CDS.3357 | -
3-methyl-2-oxobutanoate hydroxymethyltransferase | 3-methyl-2-oxobutanoate + Water + 5,10-Methylenetetrahydrofolate => 2-Dehydropantoate + 5,6,7,8-Tetrahydrofolate | cytosol | 2.1.2.11 | Oleispira_sp._MAG_04__testmultiplegenomes.RAST.CDS.2096 | -
2 dehydropantoate 2 reductase | 2-Dehydropantoate + proton + Nicotinamide adenine dinucleotide phosphate - reduced <=> Nicotinamide adenine dinucleotide phosphate + (R)-Pantoate | cytosol | - | Oleispira_sp._MAG_04__testmultiplegenomes.RAST.CDS.2662 or Oleispira_sp._MAG_04__testmultiplegenomes.RAST.CDS.121 | -
pantothenate synthase | beta-alanine + ATP + (R)-Pantoate => AMP + proton + (R)-Pantothenate + Diphosphate | cytosol | 6.3.2.1 | Oleispira_sp._MAG_04__testmultiplegenomes.RAST.CDS.2095 | -
Pantothenate Kinase | ATP + (R)-Pantothenate => D-4-Phosphopantothenate + ADP + proton | cytosol | 2.7.1.33 | Oleispira_sp._MAG_04__testmultiplegenomes.RAST.CDS.219 | -
Phosphopantothenate-Cysteine Ligase | D-4-Phosphopantothenate + ATP + L-cysteine => N-((R)-4-Phosphopantothenoyl)-L-cysteine + AMP + proton + Diphosphate | cytosol | 6.3.2, 6.3.2.5 | Oleispira_sp._MAG_04__testmultiplegenomes.RAST.CDS.3198 | -
Phosphopantothenoylcysteine Decarboxylase | N-((R)-4-Phosphopantothenoyl)-L-cysteine + proton => Carbon dioxide + Pantetheine 4-phosphate | cytosol | 4.1.1.36 | Oleispira_sp._MAG_04__testmultiplegenomes.RAST.CDS.3198 | -
Phosphopantetheine Adenylyltransferase (Ec 2.7.7.3) | ATP + proton + Pantetheine 4-phosphate => Dephospho-CoA + Diphosphate | cytosol | - | Oleispira_sp._MAG_04__testmultiplegenomes.RAST.CDS.3188 | -
Dephospho Coenzyme A Kinase | ATP + Dephospho-CoA => ADP + Coenzyme A + proton | cytosol | 2.7.1.24 | Oleispira_sp._MAG_04__testmultiplegenomes.RAST.CDS.2812 | -
ATP:Pantothenate 4-Phosphotransferase | ATP + pantetheine <=> ADP + proton + Pantetheine 4-phosphate | cytosol | - | Oleispira_sp._MAG_04__testmultiplegenomes.RAST.CDS.219 | -
(R)-4-Phosphopantothenate:L-Cysteine Ligase Ec:6.3.2.5 | D-4-Phosphopantothenate + CTP + L-cysteine => N-((R)-4-Phosphopantothenoyl)-L-cysteine + CMP + proton + Diphosphate | cytosol | - | Oleispira_sp._MAG_04__testmultiplegenomes.RAST.CDS.3198 | -

Genes: Oleispira_sp._MAG_04__testmultiplegenomes.RAST.CDS.3357, Oleispira_sp._MAG_04__testmultiplegenomes.RAST.CDS.2812, Oleispira_sp._MAG_04__testmultiplegenomes.RAST.CDS.2662, Oleispira_sp._MAG_04__testmultiplegenomes.RAST.CDS.121, Oleispira_sp._MAG_04__testmultiplegenomes.RAST.CDS.2096, Oleispira_sp._MAG_04__testmultiplegenomes.RAST.CDS.2095, Oleispira_sp._MAG_04__testmultiplegenomes.RAST.CDS.219, Oleispira_sp._MAG_04__testmultiplegenomes.RAST.CDS.3198, Oleispira_sp._MAG_04__testmultiplegenomes.RAST.CDS.3188

Subsystem: CoA synthesis